Bacterial secretion system - Streptococcus suis YB51 (serotype 3)
KEGG pathway ssuy03070
Organism: Streptococcus suis YB51 (serotype 3) (Prokaryotes > Bacteria > Bacilli > Streptococcus)
Genes are placed on KEGG's reference pathway by orthology. The organism may not use every step.
Class: Environmental Information Processing > Membrane transport

[Genes]
- YB51_9005: Preprotein translocase subunit SecE [K03073]
- YB51_2930: Preprotein translocase subunit SecG [K03075]
- YB51_0480: Preprotein translocase secY subunit [K03076]
- YB51_6055: Preprotein translocase subunit YajC [K03210]
- YB51_8915: Preprotein translocase subunit YajC [K03210]
- YB51_7690: Inner membrane protein translocase component YidC, OxaA protein [K03217]
- YB51_9275: Inner membrane protein translocase component YidC, short form OxaI-like protein [K03217]
- YB51_8150: Protein export cytoplasm protein SecA ATPase RNA helicase [K03070; EC 7.4.2.8]
- YB51_5940: Signal recognition particle receptor protein FtsY (alpha subunit) [K03110]
- YB51_4930: Signal recognition particle, subunit Ffh SRP54 [K03106; EC 3.6.5.4]
